One subsystem of Path2Models BMID000000141110, a genome-scale metabolic model of Laribacter hongkongensis (strain HLHK9): 7 reactions and 3 genes.
The model assigns no subsystems; reactions are grouped by the KEGG pathway of their KEGG reaction, so a group may be only a fragment of its pathway. Arrows are two-way because the pipeline did not curate directions.

reaction | equation | compartment | EC | gene rule | PMID
phenylacetonitrile aminohydrolase | 2 H2O + phenylacetonitrile ⇌ NH4(+) + phenylacetate | intracellular | 3.5.5.1 | LHK_02142 | -
R05551 | H2O + acrylamide ⇌ acrylate + NH4(+) | intracellular | 3.5.1.4, 3.5.1.49 | MetaCyc_GHO5_865_MONOMER | -
Acrylonitrile aminohydrolase | H(+) + 2 H2O + acrylonitrile ⇌ H(+) + acrylate + NH4(+) | intracellular | 3.5.5.1, 3.5.5.5, 3.5.5.7 | - | -
4-Maleylacetoacetate cis-trans-isomerase | 4-maleylacetoacetate ⇌ 4-fumarylacetoacetate(2-) | intracellular | 5.2.1.2 | MetaCyc_GHO5_2942_MONOMER | -
4-fumarylacetoacetate fumarylhydrolase | H2O + 4-fumarylacetoacetate(2-) ⇌ H(+) + acetoacetate + fumarate(2-) | intracellular | 3.7.1.2 | - | -
Homogentisate:oxygen 1,2-oxidoreductase (decyclizing) | H(+) + 4-maleylacetoacetate ⇌ homogentisate + dioxygen | intracellular | 1.13.11.5 | - | -
acrylamide hydro-lyase | H2O + acrylonitrile ⇌ acrylamide | intracellular | 4.2.1.66, 4.2.1.84 | - | -

Genes: LHK_02142, MetaCyc_GHO5_865_MONOMER, MetaCyc_GHO5_2942_MONOMER

Subsystem: Styrene degradation